A KEGG organism pathway
Organism: Burkholderia oklahomensis EO147 (Prokaryotes > Bacteria > Betaproteobacteria > Burkholderia) (part 1 of 3)
Derived from the reference map by orthology, which does not show that the pathway is active here.

## Reaction sequence 1
1) Pyruvate <=> (S)-2-Acetolactate. (S)-2-Acetolactate + CO2 <=> 2 Pyruvate (R00226, EC 2.2.1.6). Catalysed by acetolactate synthase I/II/III large subunit: DM82_3092, DM82_4491, DM82_5075, ilvB (DM82_609), DM82_6168; acetolactate synthase I/III small subunit: ilvN (DM82_610).
2) (S)-2-Acetolactate <=> 3-Hydroxy-3-methyl-2-oxobutanoic acid (R05071, EC 1.1.1.86). Catalysed by ketol-acid reductoisomerase: DM82_4310, ilvC (DM82_611).
3) 3-Hydroxy-3-methyl-2-oxobutanoic acid <=> (R)-2,3-Dihydroxy-3-methylbutanoate. (R)-2,3-Dihydroxy-3-methylbutanoate + NADP+ <=> 3-Hydroxy-3-methyl-2-oxobutanoic acid + NADPH + H+ (R04440, EC 1.1.1.86). Catalysed by ketol-acid reductoisomerase: DM82_4310, ilvC.
Alternative to steps 2-3: (S)-2-Acetolactate => (R)-2,3-Dihydroxy-3-methylbutanoate. (R)-2,3-Dihydroxy-3-methylbutanoate + NADP+ <=> (S)-2-Acetolactate + NADPH + H+ (R04439, EC 1.1.1.86). Catalysed by ketol-acid reductoisomerase: DM82_4310, ilvC.
4) (R)-2,3-Dihydroxy-3-methylbutanoate <=> 3-Methyl-2-oxobutanoic acid. (R)-2,3-Dihydroxy-3-methylbutanoate <=> 3-Methyl-2-oxobutanoic acid + H2O (R04441, EC 4.2.1.9). Catalysed by dihydroxy-acid dehydratase: ilvD (DM82_402).
5) 3-Methyl-2-oxobutanoic acid <=> L-Valine. L-Valine + 2-Oxoglutarate <=> 3-Methyl-2-oxobutanoic acid + L-Glutamate (R01214, EC 2.6.1.42). Catalysed by branched-chain amino acid aminotransferase: ilvE (DM82_186), ilvE (DM82_6082).
6) New starting compound: 2-Oxobutanoate <=> (S)-2-Aceto-2-hydroxybutanoate. Pyruvate + 2-Oxobutanoate <=> (S)-2-Aceto-2-hydroxybutanoate + CO2 (R08648, EC 2.2.1.6). Catalysed by acetolactate synthase I/II/III large subunit: DM82_3092, DM82_4491, DM82_5075, ilvB, DM82_6168; acetolactate synthase I/III small subunit: ilvN.
7) (S)-2-Aceto-2-hydroxybutanoate <=> (R)-3-Hydroxy-3-methyl-2-oxopentanoate (R05069, EC 1.1.1.86). Catalysed by ketol-acid reductoisomerase: DM82_4310, ilvC.
8) (R)-3-Hydroxy-3-methyl-2-oxopentanoate <=> (R)-2,3-Dihydroxy-3-methylpentanoate. (R)-2,3-Dihydroxy-3-methylpentanoate + NADP+ <=> (R)-3-Hydroxy-3-methyl-2-oxopentanoate + NADPH + H+ (R05068, EC 1.1.1.86). Catalysed by ketol-acid reductoisomerase: DM82_4310, ilvC.
9) (R)-2,3-Dihydroxy-3-methylpentanoate <=> (S)-3-Methyl-2-oxopentanoic acid. (R)-2,3-Dihydroxy-3-methylpentanoate <=> (S)-3-Methyl-2-oxopentanoic acid + H2O (R05070, EC 4.2.1.9). Catalysed by dihydroxy-acid dehydratase: ilvD.
10) (S)-3-Methyl-2-oxopentanoic acid <=> L-Isoleucine. L-Isoleucine + 2-Oxoglutarate <=> (S)-3-Methyl-2-oxopentanoic acid + L-Glutamate (R02199, EC 2.6.1.42). Catalysed by branched-chain amino acid aminotransferase: ilvE.

## Reaction sequence 2
1) L-Glutamate <=> L-Glutamyl-tRNA(Glu). tRNA(Glu) + L-Glutamate + ATP <=> L-Glutamyl-tRNA(Glu) + Diphosphate + AMP (R05578, EC 6.1.1.17). Catalysed by glutamyl-tRNA synthetase: gltX (DM82_1786).
2) L-Glutamyl-tRNA(Glu) <=> (S)-4-Amino-5-oxopentanoate. L-Glutamyl-tRNA(Glu) + NADPH + H+ <=> (S)-4-Amino-5-oxopentanoate + tRNA(Glu) + NADP+ (R04109, EC 1.2.1.70). Catalysed by glutamyl-tRNA reductase: hemA (DM82_2750).
3) (S)-4-Amino-5-oxopentanoate <=> 5-Aminolevulinate. 5-Aminolevulinate <=> (S)-4-Amino-5-oxopentanoate (R02272, EC 5.4.3.8). Catalysed by glutamate-1-semialdehyde 2,1-aminomutase: hemL (DM82_2253), DM82_4137.
4) 5-Aminolevulinate <=> Porphobilinogen. 2 5-Aminolevulinate <=> Porphobilinogen + 2 H2O (R00036, EC 4.2.1.24). Catalysed by porphobilinogen synthase: DM82_2885.
5) Porphobilinogen <=> Hydroxymethylbilane. 4 Porphobilinogen + H2O <=> Hydroxymethylbilane + 4 Ammonia (R00084, EC 2.5.1.61). Catalysed by hydroxymethylbilane synthase: hemC (DM82_445).
6) Hydroxymethylbilane <=> Uroporphyrinogen III. Hydroxymethylbilane <=> Uroporphyrinogen III + H2O (R03165, EC 4.2.1.75). Catalysed by uroporphyrinogen III methyltransferase / synthase: DM82_446.
7) Uroporphyrinogen III <=> Coproporphyrinogen III. Uroporphyrinogen III <=> Coproporphyrinogen III + 4 CO2 (R03197, EC 4.1.1.37). Catalysed by uroporphyrinogen decarboxylase: hemE (DM82_3116).
8) Coproporphyrinogen III <=> Protoporphyrinogen IX. Coproporphyrinogen III + Oxygen <=> Protoporphyrinogen IX + 2 CO2 + 2 H2O (R03220, EC 1.3.3.3). Catalysed by coproporphyrinogen III oxidase: DM82_572. Alternatively: Coproporphyrinogen III + 2 S-Adenosyl-L-methionine <=> Protoporphyrinogen IX + 2 CO2 + 2 L-Methionine + 2 5'-Deoxyadenosine (R06895, EC 1.3.98.3). Catalysed by oxygen-independent coproporphyrinogen III oxidase: hemN (DM82_1980), hemN (DM82_2307).
9) Protoporphyrinogen IX => Protoporphyrin. Protoporphyrinogen IX + 3 Acceptor <=> Protoporphyrin + 3 Reduced acceptor (R12605, EC 1.3.99.-). Catalysed by protoporphyrinogen IX oxidase: DM82_2596.
10) Protoporphyrin <=> Heme. Protoporphyrin + Fe2+ <=> Heme + 2 H+ (R00310, EC 4.98.1.1). Catalysed by protoporphyrin/coproporphyrin ferrochelatase: hemH (DM82_2501).

## Reaction sequence 3 (genes listed for only part of it)
1) 5-Phospho-alpha-D-ribose 1-diphosphate <=> 1-(5-Phospho-D-ribosyl)-ATP. 1-(5-Phospho-D-ribosyl)-ATP + Diphosphate <=> ATP + 5-Phospho-alpha-D-ribose 1-diphosphate (R01071, EC 2.4.2.17). Catalysed by ATP phosphoribosyltransferase: hisG (DM82_2839); ATP phosphoribosyltransferase regulatory subunit: hisZ (DM82_1482).
2) 1-(5-Phospho-D-ribosyl)-ATP <=> Phosphoribosyl-AMP. 1-(5-Phospho-D-ribosyl)-ATP + H2O <=> Phosphoribosyl-AMP + Diphosphate (R04035, EC 3.6.1.31). Catalysed by phosphoribosyl-ATP pyrophosphohydrolase: hisE (DM82_2830).
3) Phosphoribosyl-AMP <=> 5-(5-Phospho-D-ribosylaminoformimino)-1-(5-phosphoribosyl)-imidazole-4-carboxamide. Phosphoribosyl-AMP + H2O <=> 5-(5-Phospho-D-ribosylaminoformimino)-1-(5-phosphoribosyl)-imidazole-4-carboxamide (R04037, EC 3.5.4.19). Catalysed by phosphoribosyl-AMP cyclohydrolase: DM82_2831.
4) 5-(5-Phospho-D-ribosylaminoformimino)-1-(5-phosphoribosyl)-imidazole-4-carboxamide <=> N-(5'-Phospho-D-1'-ribulosylformimino)-5-amino-1-(5''-phospho-D-ribosyl)-4-imidazolecarboxamide (R04640, EC 5.3.1.16). Catalysed by phosphoribosylformimino-5-aminoimidazole carboxamide ribotide isomerase: hisA (DM82_2833).
5) N-(5'-Phospho-D-1'-ribulosylformimino)-5-amino-1-(5''-phospho-D-ribosyl)-4-imidazolecarboxamide <=> D-erythro-1-(Imidazol-4-yl)glycerol 3-phosphate. N-(5'-Phospho-D-1'-ribulosylformimino)-5-amino-1-(5''-phospho-D-ribosyl)-4-imidazolecarboxamide + L-Glutamine <=> D-erythro-1-(Imidazol-4-yl)glycerol 3-phosphate + 1-(5'-Phosphoribosyl)-5-amino-4-imidazolecarboxamide + L-Glutamate (R04558, EC 4.3.2.10). Catalysed by imidazole glycerol-phosphate synthase subunit HisF: hisF (DM82_2832); imidazole glycerol-phosphate synthase subunit HisH: hisH (DM82_2834).
6) D-erythro-1-(Imidazol-4-yl)glycerol 3-phosphate <=> 3-(Imidazol-4-yl)-2-oxopropyl phosphate. D-erythro-1-(Imidazol-4-yl)glycerol 3-phosphate <=> 3-(Imidazol-4-yl)-2-oxopropyl phosphate + H2O (R03457, EC 4.2.1.19). Catalysed by imidazoleglycerol-phosphate dehydratase: DM82_2836.
7) 3-(Imidazol-4-yl)-2-oxopropyl phosphate <=> L-Histidinol phosphate. L-Histidinol phosphate + 2-Oxoglutarate <=> 3-(Imidazol-4-yl)-2-oxopropyl phosphate + L-Glutamate (R03243, EC 2.6.1.9). Catalysed by histidinol-phosphate aminotransferase: hisC (DM82_2837), hisC (DM82_3733), DM82_5249, DM82_859.
8) L-Histidinol phosphate <=> L-Histidinol. Reaction R03013. No gene is listed for this step.
9) L-Histidinol <=> L-Histidinal. L-Histidinol + NAD+ <=> L-Histidinal + NADH + H+ (R03012, EC 1.1.1.23). Catalysed by histidinol dehydrogenase: hisD (DM82_2838).
10) L-Histidinal <=> L-Histidine. L-Histidinal + H2O + NAD+ <=> L-Histidine + NADH + H+ (R01163, EC 1.1.1.23). Catalysed by histidinol dehydrogenase: hisD.

## Reaction sequence 4
1) Chorismate <=> 4-Hydroxybenzoate. 4-Hydroxybenzoate + Pyruvate <=> Chorismate (R01302, EC 4.1.3.40). Catalysed by chorismate lyase: DM82_514.
2) 4-Hydroxybenzoate + all-trans-Polyprenyl diphosphate <=> 4-Hydroxy-3-polyprenylbenzoate. all-trans-Polyprenyl diphosphate + 4-Hydroxybenzoate <=> 4-Hydroxy-3-polyprenylbenzoate + Diphosphate (R05000, EC 2.5.1.39). Catalysed by 4-hydroxybenzoate polyprenyltransferase: ubiA (DM82_2527).
3) 4-Hydroxy-3-polyprenylbenzoate <=> 2-Polyprenylphenol. 2-Polyprenylphenol + CO2 <=> 4-Hydroxy-3-polyprenylbenzoate (R04985, EC 4.1.1.98). Catalysed by 4-hydroxy-3-polyprenylbenzoate decarboxylase: ubiD (DM82_2264); flavin prenyltransferase: DM82_2754.
4) 2-Polyprenylphenol <=> 2-Polyprenyl-6-hydroxyphenol. 2-Polyprenylphenol + NADPH + H+ + Oxygen <=> 2-Polyprenyl-6-hydroxyphenol + NADP+ + H2O (R08768, EC 1.14.13.240). Catalysed by 2-polyprenylphenol 6-hydroxylase: DM82_2737.
5) 2-Polyprenyl-6-hydroxyphenol <=> 2-Polyprenyl-6-methoxyphenol. 2-Polyprenyl-6-hydroxyphenol + S-Adenosyl-L-methionine <=> 2-Polyprenyl-6-methoxyphenol + S-Adenosyl-L-homocysteine (R08769, EC 2.1.1.222). Catalysed by 2-polyprenyl-6-hydroxyphenyl methylase / 3-demethylubiquinone-9 3-methyltransferase: ubiG (DM82_2148).
6) 2-Polyprenyl-6-methoxyphenol <=> 2-Methoxy-6-all-trans-polyprenyl-1,4-benzoquinol. 2-Polyprenyl-6-methoxyphenol + Oxygen <=> 2-Methoxy-6-all-trans-polyprenyl-1,4-benzoquinol + H2O (R12658, EC 1.14.13.-). Catalysed by 2-octaprenyl-6-methoxyphenol hydroxylase: DM82_2563.
7) 2-Methoxy-6-all-trans-polyprenyl-1,4-benzoquinol <=> 5-Methoxy-2-methyl-3-(all-trans-polyprenyl)benzene-1,4-diol. S-Adenosyl-L-methionine + 2-Methoxy-6-all-trans-polyprenyl-1,4-benzoquinol <=> S-Adenosyl-L-homocysteine + 5-Methoxy-2-methyl-3-(all-trans-polyprenyl)benzene-1,4-diol (R09737, EC 2.1.1.201). Catalysed by demethylmenaquinone methyltransferase / 2-methoxy-6-polyprenyl-1,4-benzoquinol methylase: DM82_65.
8) 5-Methoxy-2-methyl-3-(all-trans-polyprenyl)benzene-1,4-diol <=> 3-Demethylubiquinol. 5-Methoxy-2-methyl-3-(all-trans-polyprenyl)benzene-1,4-diol + Reduced acceptor + Oxygen <=> 3-Demethylubiquinol + Acceptor + H2O (R12067, EC 1.14.99.60). Catalysed by 3-demethoxyubiquinol 3-hydroxylase: DM82_2703.
9) 3-Demethylubiquinol <=> Ubiquinol. S-Adenosyl-L-methionine + 3-Demethylubiquinol <=> S-Adenosyl-L-homocysteine + Ubiquinol (R12657, EC 2.1.1.64). Catalysed by 2-polyprenyl-6-hydroxyphenyl methylase / 3-demethylubiquinone-9 3-methyltransferase: ubiG.

## Reaction sequence 5
1) Chorismate <=> 4-Hydroxybenzoate. Reaction R01302 (DM82_514), as in step 1 of reaction sequence 4.
2) 4-Hydroxybenzoate + all-trans-Polyprenyl diphosphate <=> 4-Hydroxy-3-polyprenylbenzoate. Reaction R05000 (ubiA), as in step 2 of reaction sequence 4.
3) 4-Hydroxy-3-polyprenylbenzoate <=> 2-Polyprenylphenol. Reaction R04985 (ubiD, DM82_2754), as in step 3 of reaction sequence 4.
4) 2-Polyprenylphenol <=> 2-Polyprenyl-6-hydroxyphenol. 2-Polyprenylphenol + Prephenate + Acceptor <=> 2-Polyprenyl-6-hydroxyphenol + Phenylpyruvate + CO2 + Reduced acceptor (R13439, EC 1.97.1.15). Catalysed by 2-(all-trans-polyprenyl)phenol 6-hydroxylase (prephenate) UbiU: DM82_1976; 2-(all-trans-polyprenyl)phenol 6-hydroxylase (prephenate) UbiV: DM82_1975.
5) 2-Polyprenyl-6-hydroxyphenol <=> 2-Polyprenyl-6-methoxyphenol. Reaction R08769 (ubiG), as in step 5 of reaction sequence 4.
6) 2-Polyprenyl-6-methoxyphenol <=> 2-Methoxy-6-all-trans-polyprenyl-1,4-benzoquinol. 2-Polyprenyl-6-methoxyphenol + Prephenate + Acceptor <=> 2-Methoxy-6-all-trans-polyprenyl-1,4-benzoquinol + Phenylpyruvate + CO2 + Reduced acceptor (R13440, EC 1.97.1.15). Catalysed by 2-(all-trans-polyprenyl)phenol 6-hydroxylase (prephenate) UbiU: DM82_1976; 2-(all-trans-polyprenyl)phenol 6-hydroxylase (prephenate) UbiV: DM82_1975.
7) 2-Methoxy-6-all-trans-polyprenyl-1,4-benzoquinol <=> 5-Methoxy-2-methyl-3-(all-trans-polyprenyl)benzene-1,4-diol. Reaction R09737 (DM82_65), as in step 7 of reaction sequence 4.
8) 5-Methoxy-2-methyl-3-(all-trans-polyprenyl)benzene-1,4-diol <=> 3-Demethylubiquinol. 5-Methoxy-2-methyl-3-(all-trans-polyprenyl)benzene-1,4-diol + Prephenate + Acceptor <=> 3-Demethylubiquinol + Phenylpyruvate + CO2 + Reduced acceptor (R13441, EC 1.97.1.15). Catalysed by 2-(all-trans-polyprenyl)phenol 6-hydroxylase (prephenate) UbiU: DM82_1976; 2-(all-trans-polyprenyl)phenol 6-hydroxylase (prephenate) UbiV: DM82_1975.
9) 3-Demethylubiquinol <=> Ubiquinol. Reaction R12657 (ubiG), as in step 9 of reaction sequence 4.

## Reaction sequence 6
1) Phosphoenolpyruvate + D-Erythrose 4-phosphate <=> 2-Dehydro-3-deoxy-D-arabino-heptonate 7-phosphate. Phosphoenolpyruvate + D-Erythrose 4-phosphate + H2O <=> 2-Dehydro-3-deoxy-D-arabino-heptonate 7-phosphate + Orthophosphate (R01826, EC 2.5.1.54). Catalysed by 3-deoxy-7-phosphoheptulonate synthase: DM82_1342, DM82_2511, DM82_5460.
2) 2-Dehydro-3-deoxy-D-arabino-heptonate 7-phosphate <=> 3-Dehydroquinate. 2-Dehydro-3-deoxy-D-arabino-heptonate 7-phosphate <=> 3-Dehydroquinate + Orthophosphate (R03083, EC 4.2.3.4). Catalysed by 3-dehydroquinate synthase: aroB (DM82_2869).
3) 3-Dehydroquinate <=> 3-Dehydroshikimate. 3-Dehydroquinate <=> 3-Dehydroshikimate + H2O (R03084, EC 4.2.1.10). Catalysed by 3-dehydroquinate dehydratase II: aroQ (DM82_2646), aroQ (DM82_4415).
4) 3-Dehydroshikimate <=> Shikimate. Shikimate + NADP+ <=> 3-Dehydroshikimate + NADPH + H+ (R02413, EC 1.1.1.25). Catalysed by shikimate dehydrogenase: aroE (DM82_2639).
5) Shikimate <=> Shikimate 3-phosphate. ATP + Shikimate <=> ADP + Shikimate 3-phosphate (R02412, EC 2.7.1.71). Catalysed by shikimate kinase: DM82_2870.
6) Shikimate 3-phosphate <=> 5-O-(1-Carboxyvinyl)-3-phosphoshikimate. Phosphoenolpyruvate + Shikimate 3-phosphate <=> Orthophosphate + 5-O-(1-Carboxyvinyl)-3-phosphoshikimate (R03460, EC 2.5.1.19). Catalysed by 3-phosphoshikimate 1-carboxyvinyltransferase: DM82_113, DM82_114, aroA (DM82_2142).
7) 5-O-(1-Carboxyvinyl)-3-phosphoshikimate <=> Chorismate. 5-O-(1-Carboxyvinyl)-3-phosphoshikimate <=> Chorismate + Orthophosphate (R01714, EC 4.2.3.5). Catalysed by chorismate synthase: aroC (DM82_981).

## Reaction sequence 7
1) Chorismate <=> Anthranilate. Chorismate + Ammonia <=> Anthranilate + Pyruvate + H2O (R00985, EC 4.1.3.27). Catalysed by anthranilate synthase component I: trpE (DM82_2728); anthranilate synthase component II: DM82_2729. Alternatively: Chorismate + L-Glutamine <=> Anthranilate + Pyruvate + L-Glutamate (R00986, EC 4.1.3.27). Catalysed by anthranilate synthase component I: trpE; anthranilate synthase component II: DM82_2729.
2) Anthranilate <=> N-(5-Phospho-D-ribosyl)anthranilate. N-(5-Phospho-D-ribosyl)anthranilate + Diphosphate <=> Anthranilate + 5-Phospho-alpha-D-ribose 1-diphosphate (R01073, EC 2.4.2.18). Catalysed by anthranilate phosphoribosyltransferase: trpD (DM82_2730).
3) N-(5-Phospho-D-ribosyl)anthranilate <=> 1-(2-Carboxyphenylamino)-1-deoxy-D-ribulose 5-phosphate (R03509, EC 5.3.1.24). Catalysed by phosphoribosylanthranilate isomerase: DM82_5949.
4) 1-(2-Carboxyphenylamino)-1-deoxy-D-ribulose 5-phosphate <=> Indoleglycerol phosphate. 1-(2-Carboxyphenylamino)-1-deoxy-D-ribulose 5-phosphate <=> Indoleglycerol phosphate + CO2 + H2O (R03508, EC 4.1.1.48). Catalysed by indole-3-glycerol phosphate synthase: DM82_2731.
5) Indoleglycerol phosphate <=> L-Tryptophan. L-Serine + Indoleglycerol phosphate <=> L-Tryptophan + D-Glyceraldehyde 3-phosphate + H2O (R02722, EC 4.2.1.20). Catalysed by tryptophan synthase alpha chain: trpA (DM82_5946); tryptophan synthase beta chain: trpB (DM82_5948).

## Reaction sequence 8
1) Acetyl-CoA + Oxaloacetate <=> Citrate. Citrate + CoA <=> Acetyl-CoA + H2O + Oxaloacetate (R00351, EC 2.3.3.1, 2.3.3.5). Catalysed by citrate synthase: DM82_278, gltA (DM82_5962); 2-methylcitrate synthase: DM82_4211.
2) Citrate <=> cis-Aconitate. Citrate <=> cis-Aconitate + H2O (R01325, EC 4.2.1.3). Catalysed by aconitate hydratase: acnA (DM82_5973).
3) cis-Aconitate <=> Isocitrate. Isocitrate <=> cis-Aconitate + H2O (R01900, EC 4.2.1.3). Catalysed by aconitate hydratase: acnA.
4) Isocitrate <=> Glyoxylate. Isocitrate <=> Succinate + Glyoxylate (R00479, EC 4.1.3.1). Catalysed by isocitrate/methylisocitrate lyase: aceA (DM82_1772).
5) Acetyl-CoA + Glyoxylate <=> (S)-Malate. (S)-Malate + CoA <=> Acetyl-CoA + H2O + Glyoxylate (R00472, EC 2.3.3.9). Catalysed by malate synthase: aceB (DM82_1776), glcB (DM82_4412).
6) (S)-Malate <=> Oxaloacetate. (S)-Malate + NAD+ <=> Oxaloacetate + NADH + H+ (R00342, EC 1.1.1.37). Catalysed by malate dehydrogenase: mdh (DM82_5969).

## Reaction sequence 9
1) L-Aspartate <=> 4-Phospho-L-aspartate. ATP + L-Aspartate <=> ADP + 4-Phospho-L-aspartate (R00480, EC 2.7.2.4). Catalysed by aspartate kinase: DM82_1841.
2) 4-Phospho-L-aspartate <=> L-Aspartate 4-semialdehyde. L-Aspartate 4-semialdehyde + Orthophosphate + NADP+ <=> 4-Phospho-L-aspartate + NADPH + H+ (R02291, EC 1.2.1.11). Catalysed by aspartate-semialdehyde dehydrogenase: asd (DM82_5952).
3) L-Aspartate 4-semialdehyde <=> L-Homoserine. L-Homoserine + NAD+ <=> L-Aspartate 4-semialdehyde + NADH + H+ (R01773, EC 1.1.1.3). Catalysed by homoserine dehydrogenase: DM82_1535. Alternatively: L-Homoserine + NADP+ <=> L-Aspartate 4-semialdehyde + NADPH + H+ (R01775, EC 1.1.1.3). Catalysed by homoserine dehydrogenase: DM82_1535.
4) L-Homoserine <=> O-Phospho-L-homoserine. ATP + L-Homoserine <=> ADP + O-Phospho-L-homoserine (R01771, EC 2.7.1.39). Catalysed by homoserine kinase type II: thrB (DM82_6050).
5) O-Phospho-L-homoserine <=> L-Threonine. O-Phospho-L-homoserine + H2O <=> L-Threonine + Orthophosphate (R01466, EC 4.2.3.1). Catalysed by threonine synthase: thrC (DM82_1534).

## Reaction sequence 10
1) L-Valine <=> 3-Methyl-2-oxobutanoic acid. Reaction R01214 (ilvE), as in step 5 of reaction sequence 1.
2) 3-Methyl-2-oxobutanoic acid <=> 2-Dehydropantoate. 5,10-Methylenetetrahydrofolate + 3-Methyl-2-oxobutanoic acid + H2O <=> Tetrahydrofolate + 2-Dehydropantoate (R01226, EC 2.1.2.11). Catalysed by 3-methyl-2-oxobutanoate hydroxymethyltransferase: panB (DM82_2494).
3) 2-Dehydropantoate <=> (R)-Pantoate. (R)-Pantoate + NADP+ <=> 2-Dehydropantoate + NADPH + H+ (R02472, EC 1.1.1.169). Catalysed by 2-dehydropantoate 2-reductase: DM82_1623, DM82_233, DM82_274.
4) New starting compound: L-Aspartate <=> beta-Alanine. L-Aspartate <=> beta-Alanine + CO2 (R00489, EC 4.1.1.11). Catalysed by aspartate 1-decarboxylase: panD (DM82_423).
5) (R)-Pantoate + beta-Alanine <=> Pantothenate. ATP + (R)-Pantoate + beta-Alanine <=> AMP + Diphosphate + Pantothenate (R02473, EC 6.3.2.1). Catalysed by pantoate--beta-alanine ligase: panC (DM82_424).

## Reaction sequence 11
1) 3-Methyl-2-oxobutanoic acid + Acetyl-CoA <=> alpha-Isopropylmalate. alpha-Isopropylmalate + CoA <=> Acetyl-CoA + 3-Methyl-2-oxobutanoic acid + H2O (R01213, EC 2.3.3.13). Catalysed by 2-isopropylmalate synthase: leuA (DM82_3723), leuA (DM82_614).
2) alpha-Isopropylmalate <=> (2R,3S)-3-Isopropylmalate. alpha-Isopropylmalate <=> 2-Isopropylmaleate + H2O (R03968, EC 4.2.1.33). Catalysed by 3-isopropylmalate/(R)-2-methylmalate dehydratase large subunit: leuC (DM82_5955); 3-isopropylmalate/(R)-2-methylmalate dehydratase small subunit: leuD (DM82_5954). Then: (2R,3S)-3-Isopropylmalate <=> 2-Isopropylmaleate + H2O (R04001, EC 4.2.1.33). Catalysed by 3-isopropylmalate/(R)-2-methylmalate dehydratase large subunit: leuC; 3-isopropylmalate/(R)-2-methylmalate dehydratase small subunit: leuD.
3) (2R,3S)-3-Isopropylmalate => 4-Methyl-2-oxopentanoate. (2R,3S)-3-Isopropylmalate + NAD+ <=> (2S)-2-Isopropyl-3-oxosuccinate + NADH + H+ (R04426, EC 1.1.1.85). Catalysed by 3-isopropylmalate dehydrogenase: leuB (DM82_5953). Then: 4-Methyl-2-oxopentanoate + CO2 <=> (2S)-2-Isopropyl-3-oxosuccinate (R01652). Non-enzymatic.

## Reaction sequence 12
1) L-Tryptophan <=> 7-Chloro-L-tryptophan. L-Tryptophan + FADH2 + Cl- + Oxygen + H+ <=> 7-Chloro-L-tryptophan + FAD + 2 H2O (R09570, EC 1.14.19.9). Catalysed by tryptophan 7-halogenase: prnA (DM82_6302).
2) 7-Chloro-L-tryptophan <=> Monodechloroaminopyrrolnitrin. 7-Chloro-L-tryptophan + Oxygen <=> Monodechloroaminopyrrolnitrin + CO2 + 2 H2O (R11105). Catalysed by monodechloroaminopyrrolnitrin synthase: prnA (DM82_6303).
3) Monodechloroaminopyrrolnitrin <=> Aminopyrrolnitrin. Monodechloroaminopyrrolnitrin + FADH2 + Cl- + Oxygen + H+ <=> Aminopyrrolnitrin + FAD + 2 H2O (R11106, EC 1.14.19.-). Catalysed by tetracycline 7-halogenase / FADH2 O2-dependent halogenase: DM82_2185, DM82_6304.
4) Aminopyrrolnitrin <=> Pyrrolnitrin. Aminopyrrolnitrin + 2 NADPH + 2 Oxygen + 2 H+ <=> Pyrrolnitrin + 2 NADP+ + 2 H2O (R11107, EC 1.14.13.-). Catalysed by aminopyrrolnitrin oxygenase: DM82_6305.

## Reaction sequence 13
1) D-Glucose 1-phosphate <=> dTDP-glucose. dTTP + D-Glucose 1-phosphate <=> Diphosphate + dTDP-glucose (R02328, EC 2.7.7.24). Catalysed by glucose-1-phosphate thymidylyltransferase: rfbA (DM82_2347).
2) dTDP-glucose <=> dTDP-4-oxo-6-deoxy-D-glucose. dTDP-glucose <=> dTDP-4-oxo-6-deoxy-D-glucose + H2O (R06513, EC 4.2.1.46). Catalysed by dTDP-glucose 4,6-dehydratase: rfbB (DM82_2348).
3) dTDP-4-oxo-6-deoxy-D-glucose <=> dTDP-4-dehydro-beta-L-rhamnose (R06514, EC 5.1.3.13). Catalysed by dTDP-4-dehydrorhamnose 3,5-epimerase: rfbC (DM82_2346).
4) dTDP-4-dehydro-beta-L-rhamnose <=> dTDP-L-rhamnose. dTDP-L-rhamnose + NADP+ <=> dTDP-4-dehydro-beta-L-rhamnose + NADPH + H+ (R02777, EC 1.1.1.133). Catalysed by dTDP-4-dehydrorhamnose reductase: rfbD (DM82_2345).

## Reaction sequence 14
1) Chorismate <=> Prephenate (R01715, EC 5.4.99.5). Catalysed by chorismate mutase: DM82_2196; chorismate mutase / prephenate dehydratase: pheA (DM82_2143).
2) Prephenate <=> Phenylpyruvate. Prephenate <=> Phenylpyruvate + H2O + CO2 (R01373, EC 4.2.1.51, 4.2.1.91). Catalysed by cyclohexadienyl dehydratase: DM82_3117; chorismate mutase / prephenate dehydratase: pheA.
3) Phenylpyruvate <=> L-Phenylalanine. L-Phenylalanine + 2-Oxoglutarate <=> Phenylpyruvate + L-Glutamate (R00694, EC 2.6.1.57, 2.6.1.9). Catalysed by histidinol-phosphate aminotransferase: hisC, DM82_5249, DM82_859; aromatic-amino-acid transaminase: tyrB (DM82_4106), DM82_4454, DM82_4930.

## Reaction sequence 15
1) L-Serine <=> O-Acetyl-L-serine. L-Serine + Acetyl-CoA <=> O-Acetyl-L-serine + CoA (R00586, EC 2.3.1.30). Catalysed by serine O-acetyltransferase: cysE (DM82_1850), DM82_3916, DM82_5530.
2) O-Acetyl-L-serine + Hydrogen sulfide <=> L-Cysteine. O-Acetyl-L-serine + Hydrogen sulfide <=> L-Cysteine + Acetate (R00897, EC 2.5.1.47). Catalysed by cysteine synthase: DM82_5198.

## Reaction sequence 16 (genes listed for only part of it)
1) GTP <=> 2,5-Diamino-6-(5-phospho-D-ribosylamino)pyrimidin-4(3H)-one. GTP + 4 H2O <=> Formate + 2,5-Diamino-6-(5-phospho-D-ribosylamino)pyrimidin-4(3H)-one + 2 Orthophosphate (R00425, EC 3.5.4.25). Catalysed by GTP cyclohydrolase II: ribA (DM82_5057), DM82_5293; 3,4-dihydroxy 2-butanone 4-phosphate synthase / GTP cyclohydrolase II: ribB (DM82_2259).
2) 2,5-Diamino-6-(5-phospho-D-ribosylamino)pyrimidin-4(3H)-one <=> 5-Amino-6-(5'-phosphoribosylamino)uracil. 2,5-Diamino-6-(5-phospho-D-ribosylamino)pyrimidin-4(3H)-one + H2O <=> 5-Amino-6-(5'-phosphoribosylamino)uracil + Ammonia (R03459, EC 3.5.4.26). Catalysed by diaminohydroxyphosphoribosylaminopyrimidine deaminase / 5-amino-6-(5-phosphoribosylamino)uracil reductase: ribD (DM82_2254), ribD (DM82_5297).
3) 5-Amino-6-(5'-phosphoribosylamino)uracil <=> 5-Amino-6-(5'-phospho-D-ribitylamino)uracil. 5-Amino-6-(5'-phospho-D-ribitylamino)uracil + NADP+ <=> 5-Amino-6-(5'-phosphoribosylamino)uracil + NADPH + H+ (R03458, EC 1.1.1.193). Catalysed by diaminohydroxyphosphoribosylaminopyrimidine deaminase / 5-amino-6-(5-phosphoribosylamino)uracil reductase: ribD.
4) 5-Amino-6-(5'-phospho-D-ribitylamino)uracil <=> 5-Amino-6-(1-D-ribitylamino)uracil. Reaction R07280. No gene is listed for this step.
5) New starting compound: D-Ribulose 5-phosphate <=> L-3,4-Dihydroxybutan-2-one 4-phosphate. D-Ribulose 5-phosphate <=> L-3,4-Dihydroxybutan-2-one 4-phosphate + Formate (R07281, EC 4.1.99.12). Catalysed by 3,4-dihydroxy 2-butanone 4-phosphate synthase: ribB (DM82_108); 3,4-dihydroxy 2-butanone 4-phosphate synthase / GTP cyclohydrolase II: ribB.
6) 5-Amino-6-(1-D-ribitylamino)uracil + L-3,4-Dihydroxybutan-2-one 4-phosphate <=> 6,7-Dimethyl-8-(D-ribityl)lumazine. 5-Amino-6-(1-D-ribitylamino)uracil + L-3,4-Dihydroxybutan-2-one 4-phosphate <=> 6,7-Dimethyl-8-(D-ribityl)lumazine + 2 H2O + Orthophosphate (R04457, EC 2.5.1.78). Catalysed by 6,7-dimethyl-8-ribityllumazine synthase: ribH (DM82_2260), DM82_5469.
7) 6,7-Dimethyl-8-(D-ribityl)lumazine <=> Riboflavin. 2 6,7-Dimethyl-8-(D-ribityl)lumazine <=> Riboflavin + 5-Amino-6-(1-D-ribitylamino)uracil (R00066, EC 2.5.1.9). Catalysed by riboflavin synthase: ribE (DM82_2255).
8) Riboflavin <=> FMN. ATP + Riboflavin <=> ADP + FMN (R00549, EC 2.7.1.26). Catalysed by riboflavin kinase / FMN adenylyltransferase: ribF (DM82_298).
9) FMN <=> FAD. ATP + FMN <=> Diphosphate + FAD (R00161, EC 2.7.7.2). Catalysed by riboflavin kinase / FMN adenylyltransferase: ribF.

## Reaction sequence 17 (genes listed for only part of it)
1) D-Glyceraldehyde 3-phosphate + Pyruvate <=> 1-Deoxy-D-xylulose 5-phosphate. Pyruvate + D-Glyceraldehyde 3-phosphate <=> 1-Deoxy-D-xylulose 5-phosphate + CO2 (R05636, EC 2.2.1.7). Catalysed by 1-deoxy-D-xylulose-5-phosphate synthase: dxs (DM82_6037).
2) 1-Deoxy-D-xylulose 5-phosphate <=> 2-C-Methyl-D-erythritol 4-phosphate. 2-C-Methyl-D-erythritol 4-phosphate + NADP+ <=> 1-Deoxy-D-xylulose 5-phosphate + NADPH + H+ (R05688, EC 1.1.1.267). Catalysed by 1-deoxy-D-xylulose-5-phosphate reductoisomerase: dxr (DM82_1737).
3) 2-C-Methyl-D-erythritol 4-phosphate <=> 4-(Cytidine 5'-diphospho)-2-C-methyl-D-erythritol. 2-C-Methyl-D-erythritol 4-phosphate + CTP <=> 4-(Cytidine 5'-diphospho)-2-C-methyl-D-erythritol + Diphosphate (R05633, EC 2.7.7.60). Catalysed by 2-C-methyl-D-erythritol 4-phosphate cytidylyltransferase: ispD (DM82_1649).
4) 4-(Cytidine 5'-diphospho)-2-C-methyl-D-erythritol <=> 2-Phospho-4-(cytidine 5'-diphospho)-2-C-methyl-D-erythritol. 4-(Cytidine 5'-diphospho)-2-C-methyl-D-erythritol + ATP <=> 2-Phospho-4-(cytidine 5'-diphospho)-2-C-methyl-D-erythritol + ADP (R05634, EC 2.7.1.148). Catalysed by 4-diphosphocytidyl-2-C-methyl-D-erythritol kinase: ispE (DM82_3738).
5) 2-Phospho-4-(cytidine 5'-diphospho)-2-C-methyl-D-erythritol <=> 2-C-Methyl-D-erythritol 2,4-cyclodiphosphate. 2-Phospho-4-(cytidine 5'-diphospho)-2-C-methyl-D-erythritol <=> 2-C-Methyl-D-erythritol 2,4-cyclodiphosphate + CMP (R05637, EC 4.6.1.12). Catalysed by 2-C-methyl-D-erythritol 2,4-cyclodiphosphate synthase: ispF (DM82_1648).
6) 2-C-Methyl-D-erythritol 2,4-cyclodiphosphate <=> 1-Hydroxy-2-methyl-2-butenyl 4-diphosphate. 2-C-Methyl-D-erythritol 2,4-cyclodiphosphate + 2 Reduced ferredoxin <=> 1-Hydroxy-2-methyl-2-butenyl 4-diphosphate + H2O + 2 Oxidized ferredoxin (R08689, EC 1.17.7.1). Catalysed by (E)-4-hydroxy-3-methylbut-2-enyl-diphosphate synthase: ispG (DM82_1492). Alternatively: 1-Hydroxy-2-methyl-2-butenyl 4-diphosphate + H2O + Oxidized flavodoxin <=> 2-C-Methyl-D-erythritol 2,4-cyclodiphosphate + Reduced flavodoxin (R10859, EC 1.17.7.3). Catalysed by (E)-4-hydroxy-3-methylbut-2-enyl-diphosphate synthase: ispG.
7) 1-Hydroxy-2-methyl-2-butenyl 4-diphosphate <=> Isopentenyl diphosphate. 1-Hydroxy-2-methyl-2-butenyl 4-diphosphate + 2 Reduced ferredoxin + 2 H+ <=> Isopentenyl diphosphate + 2 Oxidized ferredoxin + H2O (R05884, EC 1.17.7.4). Catalysed by 4-hydroxy-3-methylbut-2-en-1-yl diphosphate reductase: ispH (DM82_310), ispH (DM82_4149).
8) Isopentenyl diphosphate <=> Dimethylallyl diphosphate. Reaction R01123. No gene is listed for this step.

## Reaction sequence 18
1) L-Aspartate <=> 4-Phospho-L-aspartate. Reaction R00480 (DM82_1841), as in step 1 of reaction sequence 9.
2) 4-Phospho-L-aspartate <=> L-Aspartate 4-semialdehyde. Reaction R02291 (asd), as in step 2 of reaction sequence 9.
3) L-Aspartate 4-semialdehyde <=> (2S,4S)-4-Hydroxy-2,3,4,5-tetrahydrodipicolinate. L-Aspartate 4-semialdehyde + Pyruvate <=> (2S,4S)-4-Hydroxy-2,3,4,5-tetrahydrodipicolinate + H2O (R10147, EC 4.3.3.7). Catalysed by 4-hydroxy-tetrahydrodipicolinate synthase: dapA (DM82_1862), DM82_340, dapA (DM82_3565).

This pathway is Biosynthesis of secondary metabolites - Burkholderia oklahomensis EO147.
KEGG pathway bok01110
Class: Pathway map
